One subsystem of Metabolism of lipids (systemsomicslab/MSLipidMapper), a genome-scale metabolic model of an organism or community that the file does not name: 421 reactions (part 2 of 3).
The model file names no subsystems; reactions are grouped by the subsystem or pathway that their identifiers have in BiGG, VMH, KEGG or MetaCyc, so a group may be only a fragment of its pathway.

139. PI is hydrolyzed to 1-acyl LPI by PLA2[15], EC 3.1.1.4
   H2O [extracellular region] + PI [plasma membrane] => LCFA(-) [plasma membrane] + 1-acyl LPI [plasma membrane]
   Evidence: PMID 12359733, 10455175, 7060561, 2925608, 10681567, 11112443, 8300559, 9188469, 12161451, 11031251, 12522102, 11830583

140. PMP34-mediated exchange of cytosolic ATP for peroxisomal AMP
   AMP [peroxisomal matrix] + ATP [cytosol] => AMP [cytosol] + ATP [peroxisomal matrix]
   Evidence: PMID 16756494, 9874197, 12445829

141. Translocation of isocaproaldehyde from the mitochondrial matrix to the cytosol
   ISCAL [mitochondrial matrix] => ISCAL [cytosol]
   Evidence: PMID 8645003

142. 25(R) THCA-CoA is translocated from the cytosol to the peroxisome
   25(R) THCA-CoA [cytosol] + H2O [cytosol] + ATP [cytosol] => 25(R) THCA-CoA [peroxisomal matrix] + Pi [cytosol] + H+ [cytosol] + ADP [cytosol]
   Evidence: PMID 25168382, 17609205, 12543708, 12966071

143. triacylglycerol + H2O -> diacylglycerol + fatty acid, EC 3.1.1.3
   H2O [cytosol] + TAG [lipid droplet] => LCFA(-) [cytosol] + H+ [cytosol] + DAG [lipid droplet]
   Evidence: PMID 12810703, 7240206

144. diacylglycerol + H2O -> 2-acylglycerol + fatty acid
   H2O [cytosol] + DAG [lipid droplet] => LCFA(-) [cytosol] + H+ [cytosol] + 2-acylglycerol [lipid droplet]
   Evidence: PMID 6643478

145. 2-acylglycerol + H2O -> glycerol + fatty acid, EC 3.1.1.23
   H2O [cytosol] + 2-acylglycerol [lipid droplet] => LCFA(-) [cytosol] + Glycerol [cytosol] + H+ [cytosol]
   Evidence: PMID 3955067, 1249056

146. PC is transphosphatidylated to PG by PLD1-4/6, EC 3.1.4.4
   Glycerol [cytosol] + PC [endoplasmic reticulum membrane] => Cho [cytosol] + PG [endoplasmic reticulum membrane]
   Evidence: PMID 8530346, 9761774, 9140189

147. PG is hydrolyzed to 1-acyl LPG by PLA2G2A, EC 3.1.1.4
   H2O [cytosol] + PG [endoplasmic reticulum membrane] => 1-acyl LPG [endoplasmic reticulum membrane] + LCFA(-) [endoplasmic reticulum membrane]
   Evidence: PMID 12359733

148. 1-acyl LPG is acylated to PG by LPGAT, EC 2.3.1.51
   1-acyl LPG [endoplasmic reticulum membrane] + acyl-CoA [cytosol] => CoA-SH [cytosol] + PG [endoplasmic reticulum membrane]
   Evidence: PMID 18458083, 16243729, 15485873, 16704971, 16864775

149. PG is hydrolyzed to 2-acyl LPG by PLA2[14], EC 3.1.1.32
   H2O [cytosol] + PG [endoplasmic reticulum membrane] => LCFA(-) [endoplasmic reticulum membrane] + 2-acyl LPG [endoplasmic reticulum membrane]
   Evidence: PMID 20705608

150. 2-acyl LPG is acylated to PG by LPGAT, EC 2.3.1.52
   acyl-CoA [cytosol] + 2-acyl LPG [endoplasmic reticulum membrane] => CoA-SH [cytosol] + PG [endoplasmic reticulum membrane]
   Evidence: PMID 18458083, 16243729, 15485873, 16704971, 16864775

151. PG is hydrolyzed to 1-acyl LPG by PLA2[1], EC 3.1.1.4
   H2O [cytosol] + PG [endoplasmic reticulum membrane] => 1-acyl LPG [endoplasmic reticulum membrane] + LCFA(-) [endoplasmic reticulum membrane]
   Evidence: PMID 20705608

152. PG transports from the ER membrane to the late endosome membrane
   PG [endoplasmic reticulum membrane] => PG [late endosome membrane]
   Evidence: PMID 17558022, 9515966, 10559883, 15350976, 20118922

153. 25(R) DHCA-CoA is translocated from the cytosol to the peroxisome
   H2O [cytosol] + 25(R) DHCA-CoA [cytosol] + ATP [cytosol] => Pi [cytosol] + H+ [cytosol] + 25(R) DHCA-CoA [peroxisomal matrix] + ADP [cytosol]
   Evidence: PMID 25168382, 17609205, 12543708, 12966071

154. ABCC1,ABCG2 transport C18-S1P to extracellular region
   H2O [cytosol] + C18-S1P [cytosol] + ATP [cytosol] => Pi [cytosol] + C18-S1P [extracellular region] + H+ [cytosol] + ADP [cytosol]
   Evidence: PMID 20110355, 17050692, 19370318

155. PLPP1 dephosphorylates extracellular sphingosine-1-phosphate
   C18-S1P [extracellular region] + H2O [extracellular region] => sphingosine [cytoplasm] + Pi [extracellular region]
   Evidence: PMID 9705349, 17379599, 25814022

156. Expression of Acyl-CoA Desaturase (Stearoyl CoA Desaturase, SCD)
   SCD gene [nucleoplasm] => SCD [endoplasmic reticulum membrane]
   Evidence: PMID 7909540, 10400691, 11414710

157. Expression of Lathosterol Oxidase (SC5D, SC5DL)
   SC5DL gene [nucleoplasm] => SC5D [endoplasmic reticulum membrane]
   Evidence: PMID 8976377

158. PSAP(195-273) dimer binds PE
   PE 30,32,34 [multivesicular body, internal vesicle membrane] [multivesicular body, internal vesicle membrane] + PSAP(195-273) dimer [lysosomal lumen] => PSAP(195-273):PE [lysosomal lumen]
   Evidence: PMID 12518053

159. PSAP(195-273) dimer:PE binds and mobilizes ligands
   PSAP(195-273):PE [lysosomal lumen] + PSAP(195-273) ligands [multivesicular body, internal vesicle membrane] [multivesicular body, internal vesicle membrane] => PSAP(195-273):Ligands:PE [lysosomal lumen]
   Evidence: PMID 10942779, 12518053, 1889421, 29802621

160. Expression of G0S2
   G0S2 gene [nucleoplasm] => G0S2 [lipid droplet]
   Evidence: PMID 20110263

161. Expression of Fatty Acid Synthase (FASN)
   FASN gene [nucleoplasm] => FASN [cytosol]
   Evidence: PMID 7567999

162. GM1 localizes to endosome membrane
   GM1 [plasma membrane] => GM1-d18 [endosome membrane]
   Evidence: PMID 29802621

163. GM1 localizes to ILV membrane
   GM1-d18 [endosome membrane] => GM1 [multivesicular body, internal vesicle membrane] [multivesicular body, internal vesicle membrane]
   Evidence: PMID 29802621

164. 11-deoxycortisol translocates to the mitochondrion
   11-deoxycortisol [cytosol] => 11DCORT [mitochondrial matrix]
   Evidence: PMID 15583024

165. ENPP6 hydrolyzes lysophosphatidylcholine, EC 3.1.4.38
   lysophosphatidylcholine [plasma membrane] + H2O [extracellular region] => ChoP [extracellular region] + MAG [extracellular region]
   Evidence: PMID 15788404

166. oxo-DPAn-3s translocate from cytosol to extracellular region
   oxo-DPAn-3s [cytosol] => oxo-DPAn-3s [extracellular region]
   Evidence: PMID 26339618

167. MFSD2A transports LPC from extracellular region to plasma membrane
   Na+ [extracellular region] + LPC (22:6) [extracellular region] => Na+ [cytosol] + LPC (22:6) [cytosol]
   Evidence: PMID 26005868, 26945070, 24828044

168. Cholate is translocated from the peroxisomal matrix to the cytosol
   CCA [peroxisomal matrix] => CCA [cytosol]
   Evidence: PMID 12543708, 11673457

169. PI is phosphorylated to PI3P by PIK3C2A/3 at the Golgi membrane, EC 2.7.1.137
   ATP [cytosol] + PI [Golgi membrane] => PI3P [Golgi membrane] + ADP [cytosol]
   Evidence: PMID 10766823, 8999962, 7628435, 10805725

170. M6PR transports activated ARSA to the lysosome
   active ARSA:Ca2+ [endoplasmic reticulum lumen] => active ARSA:Ca2+ [lysosomal lumen]
   Evidence: PMID 2960521, 1352293

171. AT-RvD1-6 translocate from cytosol to extracellular region
   AT-RvD1-6 [cytosol] => AT-RvD1-6 [extracellular region]
   Evidence: PMID 11034610

172. PI is phosphorylated to PI4P by PI4K2A/B at the early endosome membrane, EC 2.7.1.67
   ATP [cytosol] + PI [early endosome membrane] => PI4P [early endosome membrane] + ADP [cytosol]
   Evidence: PMID 11923287

173. PI4P is phosphorylated to PI(3,4)P2 by PIK3C2A at the early endosome membrane, EC 2.7.1.154
   PI4P [early endosome membrane] + ATP [cytosol] => ADP [cytosol] + PI(3,4)P2 [early endosome membrane]
   Evidence: PMID 21081650, 10805725

174. AWAT2 transfers acyl group from acyl-CoA to MAG, forming DAG, EC 2.3.1.22
   Acyl-CoA [endoplasmic reticulum membrane] + MAG [endoplasmic reticulum membrane] => CoA-SH [cytosol] + DAG [endoplasmic reticulum membrane]
   Evidence: PMID 15671038, 16106050

175. DGAT2L6,L7P transfer acyl group from acyl-CoA to DAG, forming TAG, EC 2.3.1.20
   DAG [endoplasmic reticulum membrane] + acyl-CoA [cytosol] => CoA-SH [cytosol] + TAG [endoplasmic reticulum membrane]
   Evidence: PMID 15671038

176. TAG is hydrolyzed to DAG by PNPLA2/3, EC 3.1.1.3
   H2O [cytosol] + TAG [endoplasmic reticulum membrane] => LCFA(-) [endoplasmic reticulum membrane] + DAG [endoplasmic reticulum membrane]
   Evidence: PMID 15364929, 20034933, 21068004

177. CDP-ETA and DAG are converted to PE by CEPT1/EPT1, EC 2.7.8.1
   DAG [endoplasmic reticulum membrane] + CDP-ETA [cytosol] => PE [endoplasmic reticulum membrane] + CMP [cytosol]
   Evidence: PMID 10191259, 10893425, 12216837, 12221122, 17132865

178. PE is hydrolyzed to 1-acyl LPE by PLA2[3], EC 3.1.1.4
   H2O [cytosol] + PE [endoplasmic reticulum membrane] => LCFA(-) [endoplasmic reticulum membrane] + 1-acyl LPE [endoplasmic reticulum membrane]
   Evidence: PMID 2925633, 12359733, 15695510

179. 1-acyl LPE is hydrolyzed to GPETA by PLA2G4C, EC 3.1.1.5
   H2O [cytosol] + 1-acyl LPE [endoplasmic reticulum membrane] => LCFA(-) [endoplasmic reticulum membrane] + GPETA [cytosol]
   Evidence: PMID 19501189, 15944408

180. 1-acyl LPE is acylated to PE by LPEAT, EC 2.3.1.51
   1-acyl LPE [endoplasmic reticulum membrane] + acyl-CoA [cytosol] => CoA-SH [cytosol] + PE [endoplasmic reticulum membrane]
   Evidence: PMID 18287005, 18195019, 19351971, 18772128, 18458083, 18781350

181. PE is hydrolyzed to 2-acyl LPE by PLA2G4C, EC 3.1.1.32
   H2O [cytosol] + PE [endoplasmic reticulum membrane] => LCFA(-) [endoplasmic reticulum membrane] + 2-acyl LPE [endoplasmic reticulum membrane]
   Evidence: PMID 20705608, 19501189, 15944408

182. 2-acyl LPE is acylated to PE by LPEAT, EC 2.3.1.52
   2-acyl LPE [endoplasmic reticulum membrane] + acyl-CoA [cytosol] => CoA-SH [cytosol] + PE [endoplasmic reticulum membrane]
   Evidence: PMID 18287005, 18772128, 18195019, 19351971, 18458083, 18781350

183. PE is hydrolyzed to 2-acyl LPE by PLA2[4], EC 3.1.1.32
   H2O [cytosol] + PE [endoplasmic reticulum membrane] => LCFA(-) [endoplasmic reticulum membrane] + 2-acyl LPE [endoplasmic reticulum membrane]
   Evidence: PMID 20705608

184. 2-acyl LPE is hydrolyzed to GPETA by PLA2G4C, EC 3.1.1.5
   H2O [cytosol] + 2-acyl LPE [endoplasmic reticulum membrane] => LCFA(-) [endoplasmic reticulum membrane] + GPETA [cytosol]
   Evidence: PMID 19501189, 15944408

185. PE is methylated to PC by PEMT, EC 2.1.1.17
   PE [endoplasmic reticulum membrane] + 3 AdoMet [cytosol] => PC [endoplasmic reticulum membrane] + 3 AdoHcy [cytosol]
   Evidence: PMID 10100195, 3057511, 11420179

186. STARD7 transports PC from ER membrane to mitochondrial outer membrane
   PC [endoplasmic reticulum membrane] => PC [mitochondrial outer membrane]
   Evidence: PMID 28821867

187. PC is hydrolysed to 2-acyl LPC by PLA2[7], EC 3.1.1.32
   H2O [cytosol] + PC [endoplasmic reticulum membrane] => LCFA(-) [endoplasmic reticulum membrane] + 2-acyl LPC [endoplasmic reticulum membrane]
   Evidence: PMID 20705608

188. 2-acyl LPC is hydrolyzed to GPCho by PLA2G4C, EC 3.1.1.5
   H2O [cytosol] + 2-acyl LPC [endoplasmic reticulum membrane] => LCFA(-) [endoplasmic reticulum membrane] + GPCho [cytosol]
   Evidence: PMID 20705608, 19501189, 15944408

189. 2-acyl LPC is hydrolyzed to GPCho by PLA2[8], EC 3.1.1.5
   H2O [cytosol] + 2-acyl LPC [endoplasmic reticulum membrane] => LCFA(-) [endoplasmic reticulum membrane] + GPCho [cytosol]
   Evidence: PMID 19019078, 20705608, 8083230, 19501189, 15944408

190. 2-acyl LPC is acylated to PC by LPCAT, EC 2.3.1.52
   2-acyl LPC [endoplasmic reticulum membrane] + acyl-CoA [cytosol] => CoA-SH [cytosol] + PC [endoplasmic reticulum membrane]
   Evidence: PMID 18458083, 16243729, 18772128, 16704971, 16864775, 17182612, 18195019

191. PC is hydrolyzed to 1-acyl LPC by PLA2[5], EC 3.1.1.4
   H2O [cytosol] + PC [endoplasmic reticulum membrane] => LCFA(-) [endoplasmic reticulum membrane] + 1-acyl LPC [endoplasmic reticulum membrane]
   Evidence: PMID 19019078, 20705608, 1904318, 8083230, 10358058, 9705332, 10085124, 19501189, 15944408, 14709560, 9417066, 10092647, 10336645, 18614531

192. 1-acyl LPC is hydrolyzed to GPCho by PLA2[8], EC 3.1.1.5
   H2O [cytosol] + 1-acyl LPC [endoplasmic reticulum membrane] => LCFA(-) [endoplasmic reticulum membrane] + GPCho [cytosol]
   Evidence: PMID 19019078, 20705608, 8083230, 19501189, 15944408

193. 1-acyl LPC is acylated to PC by LPCAT, EC 2.3.1.51
   1-acyl LPC [endoplasmic reticulum membrane] + acyl-CoA [cytosol] => CoA-SH [cytosol] + PC [endoplasmic reticulum membrane]
   Evidence: PMID 18458083, 16243729, 18772128, 16704971, 16864775, 17182612, 18195019

194. PC is hydrolyzed to 1-acyl LPC by PLA2[6], EC 3.1.1.4
   H2O [cytosol] + PC [endoplasmic reticulum membrane] => LCFA(-) [endoplasmic reticulum membrane] + 1-acyl LPC [endoplasmic reticulum membrane]
   Evidence: PMID 2925608, 12359733, 20705608, 9705332, 10085124, 19501189, 15944408, 15695510

195. 1-acyl LPC is hydrolyzed to GPCho by PLA2G4C, EC 3.1.1.5
   H2O [cytosol] + 1-acyl LPC [endoplasmic reticulum membrane] => LCFA(-) [endoplasmic reticulum membrane] + GPCho [cytosol]
   Evidence: PMID 20705608, 19501189, 15944408

196. PC is hydrolyzed to 2-acyl LPC by PLA2G4C, EC 3.1.1.32
   H2O [cytosol] + PC [endoplasmic reticulum membrane] => LCFA(-) [endoplasmic reticulum membrane] + 2-acyl LPC [endoplasmic reticulum membrane]
   Evidence: PMID 20705608, 19501189, 15944408

197. PC is hydrolyzed to PA and choline by PLD1/2, EC 3.1.4.4
   H2O [cytosol] + PC [endoplasmic reticulum membrane] => PA [endoplasmic reticulum membrane] + Cho [cytosol]
   Evidence: PMID 8530346, 9582313

198. PA is hydrolysed to 1-acyl LPA by PLA2G2A, EC 3.1.1.4
   H2O [cytosol] + PA [endoplasmic reticulum membrane] => LCFA(-) [endoplasmic reticulum membrane] + 1-acyl LPA [cytosol]
   Evidence: PMID 12359733

199. 1-acyl LPA is acylated to PA by AGPAT (LPAAT), EC 2.3.1.51
   acyl-CoA [cytosol] + 1-acyl LPA [cytosol] => CoA-SH [cytosol] + PA [endoplasmic reticulum membrane]
   Evidence: PMID 16620771, 9461603, 15367102, 18718904, 19336658, 9212163, 17707131, 16495223, 16704971, 16864775, 22777291

200. PA is converted to CDP-DAG by CDS1, EC 2.7.7.41
   CTP [cytosol] + PA [endoplasmic reticulum membrane] => CDP-DAG [endoplasmic reticulum membrane] + PPi [cytosol]
   Evidence: PMID 9407135, 3718705

201. CDP-DAG is converted to PI by CDIPT, EC 2.7.8.11
   Ins [cytosol] + CDP-DAG [endoplasmic reticulum membrane] => CMP [cytosol] + PI [endoplasmic reticulum membrane]
   Evidence: PMID 9407135

202. PA is dephosphorylated to DAG by LPIN, EC 3.1.3.4
   H2O [cytosol] + PA [endoplasmic reticulum membrane] => Pi [cytosol] + DAG [endoplasmic reticulum membrane]
   Evidence: PMID 17158099, 18694939

203. DAG is hydrolyzed to 2-MAG by PNPLA2/3, EC 3.1.1.34
   H2O [cytosol] + DAG [endoplasmic reticulum membrane] => LCFA(-) [endoplasmic reticulum membrane] + 2-MAG [endoplasmic reticulum membrane]
   Evidence: PMID 15364929, 20034933, 21068004

204. 2-MAG is hydrolyzed to fatty acid and glycerol by MGLL, EC 3.1.1.23
   H2O [cytosol] + 2-MAG [endoplasmic reticulum membrane] => Glycerol [cytosol] + fatty acid [endoplasmic reticulum membrane]
   Evidence: PMID 18452279, 15272052, 19957260, 19962385

205. 2-MAG is transacylated to DAG by PNPLA2/3
   2 2-MAG [endoplasmic reticulum membrane] => Glycerol [cytosol] + DAG [endoplasmic reticulum membrane]
   Evidence: PMID 15364929

206. CDP-Cho and DAG are converted to PC by CEPT1 at the ER membrane, EC 2.7.8.2
   DAG [endoplasmic reticulum membrane] + CDP-Cho [cytosol] => PC [endoplasmic reticulum membrane] + CMP [cytosol]
   Evidence: PMID 10191259, 10893425, 12216837, 12221122

207. STARD10 binds LPCAT1 and PC
   LPCAT1 [endoplasmic reticulum membrane] + STARD10 [cytosol] + PC [endoplasmic reticulum membrane] => STARD10:LPCAT1:PC [endoplasmic reticulum membrane]
   Evidence: PMID 15911624, 17561512, 26048993

208. STARD10 transports PC from ER membrane to lamellar body membrane
   STARD10:LPCAT1:PC [endoplasmic reticulum membrane] => LPCAT1 [endoplasmic reticulum membrane] + STARD10:PC [lamellar body membrane]
   Evidence: PMID 15911624, 17561512, 26048993

209. PC is converted to PS by PTDSS1
   L-Ser [cytosol] + PC [endoplasmic reticulum membrane] => PS [endoplasmic reticulum membrane] + Cho [cytosol]
   Evidence: PMID 19014349, 9642289

210. PS transports from the ER membrane to the IM membrane
   PS [endoplasmic reticulum membrane] => PS [mitochondrial inner membrane]
   Evidence: PMID 2332429, 1898727

211. PS is decarboxylated to PE by PISD, EC 4.1.1.65
   PS [mitochondrial inner membrane] => CO2 [mitochondrial matrix] + PE [mitochondrial inner membrane]
   Evidence: PMID 17478478

212. PE transports from the mitochondrial membrane to the ER
   PE [mitochondrial inner membrane] => PE [endoplasmic reticulum membrane]
   Evidence: PMID 2332429, 1898727

213. PE is hydrolyzed to 1-acyl LPE by PLA2[2], EC 3.1.1.4
   H2O [cytosol] + PE [endoplasmic reticulum membrane] => LCFA(-) [endoplasmic reticulum membrane] + 1-acyl LPE [endoplasmic reticulum membrane]
   Evidence: PMID 19019078, 20705608, 18614531, 9417066, 10092647, 10336645, 16617059, 19501189, 15944408

214. PE is converted to PS by PTDSS2
   L-Ser [cytosol] + PE [endoplasmic reticulum membrane] => PS [endoplasmic reticulum membrane] + ETA [cytosol]
   Evidence: PMID 19014349, 9642289

215. PS is hydrolyzed to 1-acyl LPS by PLA2[9], EC 3.1.1.4
   H2O [cytosol] + PS [endoplasmic reticulum membrane] => 1-acyl LPS [endoplasmic reticulum membrane] + LCFA(-) [endoplasmic reticulum membrane]
   Evidence: PMID 18614531, 20705608

216. 1-acyl LPS is acylated to PS by LPSAT, EC 2.3.1.51
   1-acyl LPS [endoplasmic reticulum membrane] + acyl-CoA [cytosol] => CoA-SH [cytosol] + PS [endoplasmic reticulum membrane]
   Evidence: PMID 18287005, 18772128, 18458083

217. PS is hydrolyzed to 2-acyl LPS by PLA2[10], EC 3.1.1.4
   H2O [cytosol] + PS [endoplasmic reticulum membrane] => LCFA(-) [endoplasmic reticulum membrane] + 2-acyl LPS [endoplasmic reticulum membrane]
   Evidence: PMID 20705608

218. 2-acyl LPS is acylated to PS by LPSAT, EC 2.3.1.52
   2-acyl LPS [endoplasmic reticulum membrane] + acyl-CoA [cytosol] => CoA-SH [cytosol] + PS [endoplasmic reticulum membrane]
   Evidence: PMID 18287005, 18772128, 18458083

219. PS is hydrolyzed to 1-acyl LPS by PLA2G2A, EC 3.1.1.4
   H2O [cytosol] + PS [endoplasmic reticulum membrane] => 1-acyl LPS [endoplasmic reticulum membrane] + LCFA(-) [endoplasmic reticulum membrane]
   Evidence: PMID 12359733

220. DAG is acylated to TAG by DGAT1/2, EC 2.3.1.20
   DAG [endoplasmic reticulum membrane] + acyl-CoA [cytosol] => CoA-SH [cytosol] + TAG [endoplasmic reticulum membrane]
   Evidence: PMID 9756920, 11481335, 14521909

221. 2-MAG and DAG are transacylated to TAG by PNPLA2/3
   DAG [endoplasmic reticulum membrane] + 2-MAG [endoplasmic reticulum membrane] => Glycerol [cytosol] + TAG [endoplasmic reticulum membrane]
   Evidence: PMID 15364929

222. PA is hydrolysed to 1-acyl LPA by PLA2[1], EC 3.1.1.4
   H2O [cytosol] + PA [endoplasmic reticulum membrane] => LCFA(-) [endoplasmic reticulum membrane] + 1-acyl LPA [cytosol]
   Evidence: PMID 20705608

223. 5beta-cholestan-3alpha,7alpha,27-triol is translocated from the cytosol to the mitochondrial matrix
   5beta-cholestan-3alpha,7alpha,26-triol [cytosol] => 5beta-cholestan-3alpha,7alpha,26-triol [mitochondrial matrix]
   Evidence: PMID 12543708

224. STAR mediates CHOL translocation from cytosol to mitochondrial intermembrane space
   STARD3:STARD3NL, STARD4,6:CHOL [cytosol] => STARD3:STARD3NL, STARD4,6 [cytosol] + CHOL [mitochondrial inner membrane]
   Evidence: PMID 25542846, 16709157, 16973755, 12011452, 8948562, 11181954

225. PC:PITPNB is transported from the Golgi membrane to the ER membrane
   PC:PITPNB [Golgi membrane] => PC:PITPNB [endoplasmic reticulum membrane]
   Evidence: PMID 18636990, 20332109, 11104777

226. PTGS1 dimer binds PTGS1 Inhibitors
   PTGS1 Inhibitors [cytosol] + PTGS1 dimer [endoplasmic reticulum membrane] => PTGS1 dimer:PTGS1 Inhibitors [endoplasmic reticulum membrane]
   Evidence: PMID 5284360, 9219313, 9626023, 10377455, 24267197, 30252262, 30139288, 17218763, 21508345

227. PGH2 diffuses from the endoplasmic reticulum lumen to the cytosol
   PGH2 [endoplasmic reticulum lumen] => PGH2 [cytosol]
   Evidence: PMID 20346915

228. 18(R)-RvE1, E2 and E3 translocate from cytosol to extracellular region
   18(R)-RvE1,E2,E3 [cytosol] => 18(R)-RvE1,E2,E3 [extracellular region]
   Evidence: PMID 11034610

229. Expression of CPT2
   CPT2 gene [nucleoplasm] => CPT2 [mitochondrial inner membrane]
   Evidence: PMID 19710929

230. PA is hydrolyzed to 1-acyl LPA by PLA2[15], EC 3.1.1.4
   PA [plasma membrane] + H2O [extracellular region] => 1-acyl LPA [plasma membrane] + LCFA(-) [plasma membrane]
   Evidence: PMID 12359733, 10455175, 7060561, 2925608, 10681567, 11112443, 8300559, 9188469, 12161451, 11031251, 12522102, 11830583

231. FABP1 transports fatty acids into the nucleus, EC 7.6.2.4
   FABP1:ligands of PPARA [cytosol] => FABP1:ligands of PPARA [nucleoplasm]
   Evidence: PMID 11226238

232. Expression of Farnesyl Diphosphate Synthase (FDPS)
   FDPS gene [nucleoplasm] => FDPS [cytosol]
   Evidence: PMID 1968462

233. ENPP7 hydrolyzes sphingomyelin, EC 3.1.4.12
   SPHM d18:1 [plasma membrane] + H2O [cytosol] => H+ [cytosol] + CERA [plasma membrane] + ChoP [plasma membrane]
   Evidence: PMID 12885774, 15458386

234. ASAH2 hydrolyzes ceramide (plasma membrane), EC 3.5.1.23
   H2O [cytosol] + CERA [plasma membrane] => RCOO- [cytosol] + SPG [plasma membrane]
   Evidence: PMID 15845354, 16229686

235. CERK phosphorylates CERA to form C1P, EC 2.7.1.138
   CERA [plasma membrane] + ATP [cytosol] => H+ [cytosol] + C1P [plasma membrane] + ADP [cytosol]
   Evidence: PMID 11956206, 21111813, 29269995

236. HMGCR dimer binds statins
   statins [cytosol] + HMGCR dimer [endoplasmic reticulum membrane] => HMGCR dimer:statins [endoplasmic reticulum membrane]
   Evidence: PMID 16128575, 32859023, 12486413, 11349148

237. Expression of Diphosphomevalonate Decarboxylase (MVD)
   MVD gene [nucleoplasm] => MVD [cytosol]
   Evidence: PMID 8626466

238. Efflux of 27-hydroxycholesterol
   27OH-CHOL [mitochondrial matrix] => 27OH-CHOL [extracellular region]
   Evidence: PMID 10428977, 8078928

239. Influx of 27-hydroxycholesterol
   27OH-CHOL [extracellular region] => 27HCHOL [endoplasmic reticulum membrane]
   Evidence: PMID 8790411, 9717719, 10428977, 8078928

240. 27-hydroxycholesterol is 7alpha-hydroxylated
   H+ [cytosol] + 27HCHOL [endoplasmic reticulum membrane] + NADPH [cytosol] + O2 [cytosol] => Cholest-5-ene-3beta,7alpha,27-triol [endoplasmic reticulum membrane] + H2O [cytosol] + NADP+ [cytosol]
   Evidence: PMID 10588945, 9802883

241. Cholest-5-ene-3beta,7alpha,27-triol is oxidized and isomerized to 4-cholesten-7alpha,27-diol-3-one
   Cholest-5-ene-3beta,7alpha,27-triol [endoplasmic reticulum membrane] + NAD+ [cytosol] => 4CHOL7a,27DONE [endoplasmic reticulum membrane] + H+ [cytosol] + NADH [cytosol]
   Evidence: PMID 12679481, 11067870

242. CYP8B1 12-hydroxylates 4CHOL7a,27DONE, EC 1.14.14.139
   4CHOL7a,27DONE [endoplasmic reticulum membrane] + H+ [cytosol] + NADPH [cytosol] + O2 [cytosol] => 4CHOL7a,12a,27TONE [endoplasmic reticulum membrane] + H2O [cytosol] + NADP+ [cytosol]
   Evidence: PMID 10051404, 1400444

243. 4-cholesten-7alpha,12alpha,27-triol-3-one is reduced to 5beta-cholestan-7alpha,12alpha,27-triol-3-one, EC 1.1.1.2
   4CHOL7a,12a,27TONE [endoplasmic reticulum membrane] + H+ [cytosol] + NADPH [cytosol] => NADP+ [cytosol] + 5beta-cholestan-7alpha,12alpha,27-triol-3-one [cytosol]
   Evidence: PMID 7508385, 12543708

244. 4-cholesten-7alpha,27-diol-3-one is reduced to 5beta-cholestan-7alpha,27-diol-3-one, EC 1.1.1.2
   4CHOL7a,27DONE [endoplasmic reticulum membrane] + H+ [cytosol] + NADPH [cytosol] => NADP+ [cytosol] + 5beta-cholestan-7alpha,27-diol-3-one [cytosol]
   Evidence: PMID 7508385, 12543708

245. B3GALT4 transfers Gal to gangliosides, EC 2.4.1.86
   GM2,GD2,GA2 [Golgi membrane] + UDP-Gal [Golgi lumen] => GM1,GD1b,GA1 [Golgi membrane] + H+ [Golgi lumen] + UDP [Golgi lumen]
   Evidence: PMID 9582303, 12222957

246. ST3GAL2,3 transfer Neu5Ac to gangliosides, EC 2.4.3.4
   GM1,GD1b,GA1 [Golgi membrane] + CMP-Neu5Ac [Golgi lumen] => GD1a,GM1b,GT1b [Golgi membrane] + H+ [Golgi lumen] + CMP [Golgi lumen]
   Evidence: PMID 8920913, 22735313, 34022416, 12815231

247. Expression of Farnesyldiphosphate Farnesyltransferase (FDFT1, Squalene Synthase)
   FDFT1 gene [nucleoplasm] => FDFT1 [endoplasmic reticulum membrane]
   Evidence: PMID 7685352

248. Expression of ACADM
   ACADM gene [nucleoplasm] => ACADM [mitochondrial matrix]
   Evidence: PMID 19710929

249. Expression of GLIPR1
   GLIPR1 gene [nucleoplasm] => GLIPR1 [plasma membrane]
   Evidence: PMID 20110263

250. LTC4 is exported from the cytosol by ABCC1
   LTC4 [cytosol] + H2O [cytosol] + ATP [cytosol] => Pi [cytosol] + H+ [cytosol] + LTC4 [extracellular region] + ADP [cytosol]
   Evidence: PMID 2753893, 10064732

251. HILPDA binds lipid droplets
   lipid droplet [lipid droplet] + HILPDA [cytosol] => HILPDA:lipid droplet [lipid droplet]
   Evidence: PMID 26515554, 20624928

252. ACER3 hydrolyzes phytoceramide, EC 3.5.1.23
   H2O [cytosol] + phytoceramide-C16 [endoplasmic reticulum membrane] => RCOO- [cytosol] + phytosphingosine [cytosol]
   Evidence: PMID 11356846, 18619555, 32498325, 31817238, 30575723, 26286360, 20068046

253. PE is hydrolyzed to 1-acyl LPE by PLA2[16], EC 3.1.1.4
   PE [plasma membrane] + H2O [extracellular region] => 1-acyl LPE [plasma membrane] + LCFA(-) [plasma membrane]
   Evidence: PMID 11031251, 7060561, 12359733, 2925608, 10455175, 10681567, 11112443, 8300559, 9188469, 12161451, 12522102, 15863501, 11830583

254. PC is hydrolyzed to 1-acyl LPC by PLB1, EC 3.1.1.4
   H2O [extracellular region] + PC [plasma membrane] => 1-acyl LPC [plasma membrane] + LCFA(-) [plasma membrane]
   Evidence: PMID 12150957, 1618844

255. PTGS1,2 dimers bind PTGS Inhibitors
   PTGS2 dimer [endoplasmic reticulum membrane] + PTGS inhibitors [cytosol] + PTGS1 dimer [endoplasmic reticulum membrane] => PTGS2 dimer:PTGS inhibitors [endoplasmic reticulum membrane] + PTGS1 dimer:PTGS Inhibitors [endoplasmic reticulum membrane]
   Evidence: PMID 5284360, 9219313, 9626023, 10377455, 28710775

256. Translocation of tetracosahexaenoyl-CoA to peroxisomes, EC 7.6.2.4
   THA-CoA [endoplasmic reticulum lumen] + ATP [endoplasmic reticulum membrane] => THA-CoA [peroxisomal matrix] + ADP [endoplasmic reticulum membrane] + PI [endoplasmic reticulum membrane]
   Evidence: PMID 8656081, 11500517, 12897190, 8663162, 12324224

257. SREBP1A,1C,2 translocates to the nucleus
   SREBP1A,1C,2:Importin beta-1 [cytosol] => SREBP1A,1C,2:Importin beta-1 [nucleoplasm]
   Evidence: PMID 8156598, 8674110, 11283257, 14645851, 10397761, 9634703, 15550381, 31875875

258. Expression of UGT1A9
   UGT1A9 gene [nucleoplasm] => UGT1A9 [endoplasmic reticulum membrane]
   Evidence: PMID 12582161

259. Maresin-like SPMs translocate from cytosol to extracellular region
   Maresin-like SPMs [cytosol] => Maresin-like SPMs [extracellular region]
   Evidence: PMID 25200603

260. DHCA is translocated from the mitochondrial matrix to the cytosol
   DHCA [mitochondrial matrix] => DHCA [cytosol]
   Evidence: PMID 12543708, 11980911

261. Translocation of tetracosapentaenoyl-CoA to peroxisomes, EC 7.6.2.4
   TPA-CoA [endoplasmic reticulum lumen] + ATP [endoplasmic reticulum membrane] => TPA-CoA [peroxisomal matrix] + ADP [endoplasmic reticulum membrane] + Pi [endoplasmic reticulum membrane]
   Evidence: PMID 9684854, 11500517, 12897190

262. SBF1 binds MTMR2
   SBF1 [endoplasmic reticulum membrane] + MTMR2 [cytosol] => MTMR2:SBF1 [endoplasmic reticulum membrane]
   Evidence: PMID 14530412, 12668758, 25522275

263. Expression of PEX11A
   PEX11A gene [nucleoplasm] => PEX11A [peroxisomal membrane]
   Evidence: PMID 19710929

264. GBA2 hydrolyzes GlcCer (plasma membrane), EC 3.2.1.45
   H2O [cytosol] + GlcCer [plasma membrane] => CERA [plasma membrane] + Glc [cytosol]
   Evidence: PMID 11489889, 17105727

265. PPM1L dephosphorylates multiphospho-CERT1-2, EC 3.1.3.16
   3 H2O [cytosol] + PPM1L:VAPA/B dimer [endoplasmic reticulum membrane] + p-S,S132,T-CERT1-2 [cytosol] => CERT1-2:PPM1L:VAPA/B dimer [endoplasmic reticulum membrane] + 3 Pi [cytosol]
   Evidence: PMID 18165232, 31254361

266. 5beta-cholestan-3alpha, 7alpha-diol is translocated from the cytosol to the mitochondrial matrix
   5beta-cholestan-3alpha,7alpha-diol [cytosol] => 5beta-cholestan-3alpha, 7alpha-diol [mitochondrial matrix]
   Evidence: PMID 12543708

267. PI is phosphorylated to PI4P by PI4KA/2A/2B at the Golgi membrane, EC 2.7.1.67
   ATP [cytosol] + PI [Golgi membrane] => PI4P [Golgi membrane] + ADP [cytosol]
   Evidence: PMID 10559940, 11923287, 11279162, 12324459, 10101268

268. Expression of SULT2A1
   SULT2A1 gene [nucleoplasm] => SULT2A1 [cytosol]
   Evidence: PMID 15635043, 20110263

269. THCA is translocated from the mitochondrial matrix to the cytosol
   THCA [mitochondrial matrix] => THCA [cytosol]
   Evidence: PMID 12543708, 11980911

270. PI is phosphorylated to PI5P by PIP5K1A/B at the plasma membrane
   ATP [cytosol] + PI [plasma membrane] => ADP [cytosol] + PI5P [plasma membrane]
   Evidence: PMID 9660759

271. Pregnenolone translocates from the mitochondrial matrix to the cytosol
   PREG [mitochondrial matrix] => PREG [cytosol]
   Evidence: PMID 6264249

272. Expression of CYP7A1
   CYP7A1 gene [nucleoplasm] => CYP7A1 [endoplasmic reticulum membrane]
   Evidence: PMID 10777541

273. PI is hydrolyzed to 1-acyl LPI by PLA2[11], EC 3.1.1.4
   H2O [cytosol] + PI [endoplasmic reticulum membrane] => LCFA(-) [endoplasmic reticulum membrane] + 1-acyl LPI [endoplasmic reticulum membrane]
   Evidence: PMID 19019078, 20705608, 18614531

274. 1-acyl LPI is acylated to PI by MBOAT7, EC 2.3.1.51
   1-acyl LPI [endoplasmic reticulum membrane] + acyl-CoA [cytosol] => CoA-SH [cytosol] + PI [endoplasmic reticulum membrane]
   Evidence: PMID 18772128, 18094042

275. 25(OH)D translocates from lysosomal lumen to cytosol
   25(OH)D [lysosomal lumen] => 25(OH)D [cytosol]
   Evidence: PMID 26865365

276. ST3GAL5 transfers NeuNAc to ceramides, EC 2.4.3.4
   LacCer/GalCer/GA1/GA2 [Golgi membrane] + CMP-Neu5Ac [Golgi lumen] => H+ [Golgi lumen] + CMP [Golgi lumen] + GM1/2/3/4 [Golgi membrane]
   Evidence: PMID 9822625, 23290777, 16934889, 11030748, 10764824, 35628171, 34917767

277. PI3P is dephosphorylated to PI by MTMR2:SBF1, EC 3.1.3.64
   H2O [cytosol] + PI3P [endoplasmic reticulum membrane] => Pi [cytosol] + PI [endoplasmic reticulum membrane]
   Evidence: PMID 12668758, 14530412, 25522275

278. Expression of Lanosterol Demethylase (CYP51A1)
   CYP51A1 gene [nucleoplasm] => CYP51A1 [endoplasmic reticulum membrane]
   Evidence: PMID 8619637

279. perilipin:ABHD5 complex -> perilipin + ABHD5
   perilipin:ABHD5 complex [lipid droplet] => PLIN1 [lipid droplet] + ABHD5 [cytosol]
   Evidence: PMID 11590543, 15292255

280. perilipin + 2 ATP -> phosphorylated perilipin + 2 ADP, EC 2.7.11.1, 2.7.11.28, 2.7.11.29, 2.7.11.3, 2.7.11.9
   PLIN1 [lipid droplet] + 2 ATP [cytosol] => p-S81,S277-PLIN1 [lipid droplet] + 2 ADP [cytosol]
   Evidence: PMID 2040638, 2905457, 15111495, 12477720, 9733764, 7665999

Subsystem: Transport